Cofactors, Vitamins, Prosthetic Groups, Pigments in an organism or community that the file does not name
Subsystem of m_model (jdtibochab/coralme-models), a genome-scale metabolic model of an organism or community that the file does not name. It holds 44 reactions and 48 genes.

- L-Aspartate + NAD+ → 2 H+ + Iminoaspartate + NADH in the cytosol. L-aspartate oxidase (EC 1.4.1.21), encoded by CLJU_c24420.
- L-Aspartate + NADP+ → 2 H+ + Iminoaspartate + NADPH in the cytosol. L-aspartate oxidase (EC 1.4.1.21), encoded by CLJU_c24420.
- Biotin [extracellular space] + H+ [extracellular space] → Biotin [cytosol] + H+ [cytosol]. Biotin uptake, encoded by CLJU_c24470.
- ATP + Biotin + H+ → Biotinyl-5'-AMP + Diphosphate in the cytosol. biotin-[acetyl-CoA-carboxylase] ligase (EC 6.2.1.11, 6.3.4.10, 6.3.4.11), encoded by CLJU_c26660.
- 2 S-Adenosyl-L-methionine + Coproporphyrinogen III + 2 ferredoxin (oxidized form 4:2) + 2 NADPH → 2 CO2 + 2 5'-Deoxyadenosine + 2 ferredoxin (reduced form 4:2) + 2 H+ + 2 L-Methionine + 2 NADP+ + Protoporphyrinogen IX in the cytosol. Oxygen Independent coproporphyrinogen-III oxidase, encoded by CLJU_c07950.
- ATP + Cob(I)yrinate a,c diamide + H+ → Adenosyl cobyrinate diamide + Inorganic triphosphate in the cytosol. cob(I)yrinic acid a,c-diamide adenosyltransferase (EC 2.5.1.17), encoded by CLJU_c31820.
- Adenosyl cobyrinate diamide + 4 ATP + 4 L-Glutamine + 4 H2O → adenosyl-cobyric acid + 4 ADP + 4 L-Glutamate + 4 H+ + 4 Phosphate in the cytosol. adenosylcobyric acid synthase (glutamine-hydrolysing) (EC 6.3.5.10), encoded by CLJU_c32020.
- adenosyl-cobyric acid + 1-Aminopropan-2-ol + ATP → Adenosyl cobinamide + ADP + H+ + Phosphate in the cytosol. adenosylcobinamide-phosphate synthase (EC 6.3.1.10), encoded by CLJU_c32010.
- adenosyl-cobyric acid + D-1-Aminopropan-2-ol O-phosphate + ATP → Adenosyl cobinamide phosphate + ADP + H+ + Phosphate in the cytosol. adenosylcobinamide-phosphate synthase (EC 6.3.1.10), encoded by CLJU_c32010.
- ATP + L-Glutamate + 5,6,7,8-Tetrahydrofolate ⇌ ADP + H+ + Phosphate + Tetrahydrofolyl-[Glu](2) in the cytosol. Tetrahydrofolate:L-glutamate gamma-ligase (ADP-forming) (EC 6.3.2.17), encoded by CLJU_c34680.
- Dihydroneopterin → 2-Amino-4-hydroxy-6-hydroxymethyl-7,8-dihydropteridine + Glycolaldehyde in the cytosol. dihydroneopterin aldolase, encoded by CLJU_c06370.
- 2-Amino-4-hydroxy-6-hydroxymethyl-7,8-dihydropteridine + 4-Aminobenzoate → Dihydropteroate + H2O in the cytosol. dihydropteroate synthase, encoded by CLJU_c06340.
- 2-Amino-4-hydroxy-6-hydroxymethyl-7,8-dihydropteridine + ATP → 2-Amino-4-hydroxy-6-hydroxymethyl-7,8-dihydropteridine diphosphate + AMP + H+ in the cytosol. 2-amino-4-hydroxy-6-hydroxymethyldihydropteridine diphosphokinase, encoded by CLJU_c06370.
- ATP + CoA + tetradecanoate (n-C14:0) ⇌ AMP + Diphosphate + Tetradecanoyl-CoA (n-C14:0CoA) in the cytosol. fatty-acid--CoA ligase (tetradecanoate), encoded by CLJU_c39390.
- ATP + CoA + Hexadecanoate (n-C16:0) ⇌ AMP + Palmitoyl-CoA (n-C16:0CoA) + Diphosphate in the cytosol. fatty-acid--CoA ligase (hexadecanoate) (EC 6.2.1.3), encoded by CLJU_c39390.
- ATP + CoA + octadecanoate (n-C18:0) ⇌ AMP + Diphosphate + Stearoyl-CoA (n-C18:0CoA) in the cytosol. fatty-acid--CoA ligase (octadecanoate) (EC 6.2.1.3), encoded by CLJU_c39390.
- Folate + NADPH → 7,8-Dihydrofolate + NADP+ in the cytosol. folate reductase (EC 1.5.1.3), encoded by CLJU_c24490.
- Dihydrolipolprotein + NAD+ → H+ + Lipoylprotein + NADH in the cytosol. glycine-cleavage complex (EC 1.8.1.4), encoded by (CLJU_c24170 or CLJU_c37540) and (CLJU_c24150 and CLJU_c24160) and CLJU_c37600.
- Glycine + H+ + Lipoylprotein → S-Aminomethyldihydrolipoylprotein + CO2 in the cytosol. glycine-cleavage complex (EC 1.4.4.2), encoded by (CLJU_c24170 or CLJU_c37540) and (CLJU_c24150 and CLJU_c24160) and CLJU_c37600.
- GTP [cytosol] + 3 H2O [cytosol] → 2,5-Diamino-6-hydroxy-4-(5'-phosphoribosylamino)-pyrimidine [cytosol] + Formate [[] + 2 H+ [cytosol] + Diphosphate [cytosol]. GTP cyclohydrolase II, encoded by CLJU_c22070.
- 2,5-Diamino-6-hydroxy-4-(5'-phosphoribosylamino)-pyrimidine + H2O + H+ → 5-Amino-6-(5'-phosphoribosylamino)uracil + Ammonium in the cytosol. diaminohydroxyphosphoribosylaminopyrimidine deaminase, encoded by CLJU_c22090.
- ATP [cytosol] + H2O [cytosol] + Molybdate [extracellular space] → ADP [cytosol] + H+ [cytosol] + Molybdate [cytosol] + Phosphate [cytosol]. molybdate transport via ABC system (EC 3.6.3.29), encoded by (CLJU_c22150 and CLJU_c22170 and CLJU_c22160) or (CLJU_c38080 and CLJU_c38090 and CLJU_c38100) or (CLJU_c17230 and CLJU_c17240) or (CLJU_c04890 and CLJU_c26020) or (CLJU_c04890 and CLJU_c22150 and CLJU_c22170 and CLJU_c22160).
- H+ + Nicotinate + 5-Phospho-alpha-D-ribose 1-diphosphate → Nicotinate D-ribonucleotide + Diphosphate in the cytosol. NAPRTase (EC 2.4.2.11), encoded by CLJU_c13430.
- ATP + H+ + Nicotinate D-ribonucleotide → Deamino-NAD+ + Diphosphate in the cytosol. nicotinate-nucleotide adenylyltransferase, encoded by CLJU_c07400.
- ATP + Deamino-NAD+ + L-Glutamine + H2O → AMP + L-Glutamate + H+ + NAD+ + Diphosphate in the cytosol. NAD synthase (glutamine-hydrolysing) (EC 6.3.5.1), encoded by CLJU_c06920.
- S-Adenosyl-L-methionine + Precorrin 3B → S-Adenosyl-L-homocysteine + 3 H+ + Precorrin 4 in the cytosol. precorrin-3B C17-methyltransferase (EC 2.1.1.131), encoded by CLJU_c31860.
- S-Adenosyl-L-methionine + Precorrin 4 → S-Adenosyl-L-homocysteine + H+ + Precorrin 5 in the cytosol. precorrin-4 C11-methyltransferase (EC 2.1.1.133), encoded by CLJU_c31880.
- S-Adenosyl-L-methionine + dihydrosirohydrochlorin → S-Adenosyl-L-homocysteine + H+ + Precorrin 3 A in the cytosol. precorrin-2 C20-methyltransferase (EC 2.1.1.130), encoded by CLJU_c31890.
- H+ + NADPH + Precorrin 6A → NADP+ + Precorrin 6B in the cytosol. precorrin-6A reductase (EC 1.3.1.54), encoded by CLJU_c31840.
- 2 S-Adenosyl-L-methionine + Precorrin 6B → 2 S-Adenosyl-L-homocysteine + CO2 + 2 H+ + Precorrin 8 in the cytosol. precorrin-6Y C5,15-methyltransferase (decarboxylating) (EC 2.1.1.132), encoded by CLJU_c31910 and CLJU_c31900.
- H+ [cytosol] + Precorrin 8 [cytosol] → Hydrogenobyrinate [[]. precorrin-8X methylmutase (EC 5.4.99.61), encoded by CLJU_c31930.
- Glyceraldehyde 3-phosphate + L-Glutamine + alpha-D-Ribose 5-phosphate → L-Glutamate + 3 H2O + H+ + Phosphate + Pyridoxal 5'-phosphate in the cytosol. Pyridoxal-5-phosphate synthase, encoded by CLJU_c39580 and CLJU_c39590.
- H+ [extracellular space] + Riboflavin [extracellular space] → H+ [cytosol] + Riboflavin [cytosol]. riboflavin transport in via proton symport, encoded by CLJU_c02690.
- Co2+ + dihydrosirohydrochlorin → cobalt-precorrin 2 + 3 H+ in the cytosol. sirohydrochlorin cobaltochelatase (EC 4.99.1.3), encoded by CLJU_c31850.
- S-Adenosyl-L-methionine + cobalt-precorrin 2 → S-Adenosyl-L-homocysteine + cobalt-precorrin 3 + H+ in the cytosol. precorrin-2 C20-methyltransferase (EC 2.1.1.151), encoded by CLJU_c31890.
- S-Adenosyl-L-methionine + cobalt-precorrin 3 → S-Adenosyl-L-homocysteine + cobalt-precorrin 4 in the cytosol. precorrin-3B C17-methyltransferase (EC 2.1.1.131), encoded by CLJU_c31860.
- S-Adenosyl-L-methionine + cobalt-precorrin 4 → S-Adenosyl-L-homocysteine + cobalt-precorrin 5 + H+ in the cytosol. precorrin-4 C11-methyltransferase (EC 2.1.1.133), encoded by CLJU_c31880.
- S-Adenosyl-L-methionine + cobalt-precorrin 5 + H2O → Acetaldehyde + S-Adenosyl-L-homocysteine + cobalt-precorrin 6 + H+ in the cytosol. precorrin-5 C1-methyltransferase (EC 2.1.1.-), encoded by CLJU_c31920 and CLJU_c31870.
- cobalt-precorrin 6 + H+ + NADPH → cobalt-dihydro-precorrin 6 + NADP+ in the cytosol. precorrin-6A reductase (EC 1.3.1.54), encoded by CLJU_c31840.
- 2 S-Adenosyl-L-methionine + cobalt-dihydro-precorrin 6 → 2 S-Adenosyl-L-homocysteine + CO2 + cobalt-precorrin 8 + H+ in the cytosol. precorrin-6Y C5,15-methyltransferase (decarboxylating) (EC 2.1.1.132), encoded by CLJU_c31910 and CLJU_c31900.
- cobalt-precorrin 8 ⇌ Cobyrinate in the cytosol. precorrin-8X methylmutase (EC 5.4.99.60), encoded by CLJU_c31930.
- 2 ATP + Cobyrinate + 2 L-Glutamine + H2O → 2 ADP + Cob(II)yrinate a,c diamide + 2 L-Glutamate + H+ + Diphosphate in the cytosol. Cob(II)yrinate a,c-diamide synthase (glutamine-hydrolysing), encoded by CLJU_c31950.
- H+ + L-Threonine O-3-phosphate → D-1-Aminopropan-2-ol O-phosphate + CO2 in the cytosol. threonine-phosphate decarboxylase, encoded by CLJU_c32000.
- H2O + Thiamin → 4-Amino-5-hydroxymethyl-2-methylpyrimidine + 4-Methyl-5-(2-hydroxyethyl)-thiazole + H+ in the cytosol. thiaminase (EC 3.5.99.2), encoded by CLJU_c25410.

Genes: CLJU_c32010, CLJU_c32020, CLJU_c24420, CLJU_c26660, CLJU_c24470, CLJU_c31890, CLJU_c31860, CLJU_c31880, CLJU_c31920, CLJU_c31870, CLJU_c31910, CLJU_c31900, CLJU_c31840, CLJU_c31930, CLJU_c07950, CLJU_c31820, CLJU_c31950, CLJU_c06370, CLJU_c22090, CLJU_c06340, CLJU_c39390, CLJU_c24490, CLJU_c24170, CLJU_c37540, CLJU_c24150, CLJU_c24160, CLJU_c37600, CLJU_c22070, CLJU_c22150, CLJU_c22170, CLJU_c22160, CLJU_c38080, CLJU_c38090, CLJU_c38100, CLJU_c17230, CLJU_c17240, CLJU_c04890, CLJU_c26020, CLJU_c06920, CLJU_c13430, CLJU_c07400, CLJU_c39580, CLJU_c39590, CLJU_c02690, CLJU_c31850, CLJU_c34680, CLJU_c32000, CLJU_c25410